One subsystem of S75_minglc_871_04-11-2021 (andreas-wagner-uzh/community-assembly-2022), a genome-scale metabolic model of an organism or community that the file does not name: 5 reactions.
The model file names no subsystems; reactions are grouped by the subsystem or pathway that their identifiers have in BiGG, VMH, KEGG or MetaCyc, so a group may be only a fragment of its pathway.

- NADH + O2 + H+ + Vanillate -> H2O + NAD + Formaldehyde + Protocatechuate in the cytosol. vanillate:oxygen oxidoreductase (demethylating), no gene assigned.
- 2 H+ + Hydroxybenzoquinone -> H2O + Chinone in the cytosol. rxn04669, no gene assigned.
- NADH + H+ + Vanillate -> H2O + NAD + Vanillin in the cytosol. vanillin:NAD oxidoreductase, no gene assigned.
- O2 + 2 H+ + 4abz -> NH3 + Protocatechuate in the cytosol. rxn03592, no gene assigned.
- 2 H+ + Anthranilyl-CoA -> NH3 + Benzoyl-CoA in the cytosol. rxn03865, no gene assigned.

Subsystem: Aminobenzoate degradation